Biotin metabolism in Escherichia coli UM146
Subsystem of AGORA2 Escherichia coli UM146, a genome-scale metabolic model of Escherichia coli UM146, version 2.01. It holds 17 reactions and 9 genes.

1. 8-amino-7-oxononanoate synthase (AOXSr), EC 2.3.1.47
   L-alanine + proton + Pimeloyl-CoA <-> 8-Amino-7-oxononanoate + Carbon dioxide + Coenzyme A  (cytosol)

2. adenosylmethionine-8-amino-7-oxononanoate transaminase (AMAOTr), EC 2.6.1.62
   8-Amino-7-oxononanoate + S-Adenosyl-L-methionine <-> S-Adenosyl-4-methylthio-2-oxobutanoate + 7,8-Diaminononanoate  (cytosol)
   Genes: 869729.3.2941.peg

3. dethiobiotin synthase (DBTS), EC 6.3.3.3
   ATP + Carbon dioxide + 7,8-Diaminononanoate -> ADP + Dethiobiotin + 3 proton + hydrogenphosphate  (cytosol)
   Genes: 869729.3.1954.peg or 869729.3.2937.peg

4. Biotin synthase (BTS4), EC 2.8.1.6
   S-Adenosyl-L-methionine + Dethiobiotin + Sulfur -> Biotin + 5-Deoxyadenosine + proton + L-methionine  (cytosol)
   Genes: 869729.3.2940.peg

5. Biotin sulfoxide reductase (BSORx), EC 1.-.-.-
   d-biotin d-sulfoxide + proton + Nicotinamide adenine dinucleotide - reduced -> Biotin + Water + Nicotinamide adenine dinucleotide  (cytosol)
   Genes: UM146_RS18595

6. Biotin sulfoxide reductase (BSORy), EC 1.-.-.-
   d-biotin d-sulfoxide + proton + Nicotinamide adenine dinucleotide phosphate - reduced -> Biotin + Water + Nicotinamide adenine dinucleotide phosphate  (cytosol)
   Genes: UM146_RS18595

7. biotin-carboxyl-carrier-protein:carbon-dioxide ligase (ADP-forming) (BTNCLi)
   Holocarboxylase (biotin covalent bound to Lys residue of apoC) + ATP + Bicarbonate -> ADP + Carboxybiotin-carboxyl-carrier protein + proton + hydrogenphosphate  (cytosol)
   Genes: UM146_RS00155 and UM146_RS00150 and unknown gene and UM146_RS17245

8. Malonyl-CoA methyltransferase BioC (MALCOAMT), EC 2.1.1.197
   S-Adenosyl-L-methionine + Malonyl-CoA -> S-Adenosyl-L-homocysteine + Malonyl-CoA methyl ester  (cytosol)

9. Malonyl-CoA condensation catalyzed by FabH (MALCOACD)
   proton + Malonyl-[acyl-carrier protein] + Malonyl-CoA methyl ester -> 3-ketoglutaryl-ACP methyl ester + Carbon dioxide + Coenzyme A  (cytosol)

10. 3-ketoacyl-ACP-reductase (FabG) (3OAACPR1)
   3-ketoglutaryl-ACP methyl ester + proton + Nicotinamide adenine dinucleotide phosphate - reduced -> 3-hydroxyglutaryl-ACP methyl ester + Nicotinamide adenine dinucleotide phosphate  (cytosol)

11. 3-hydroxyacyl-ACP-dehydratase (FabZ) (3HACPR1)
   3-hydroxyglutaryl-ACP methyl ester -> Enoylglutaryl-ACP methyl ester + Water  (cytosol)

12. Enoyl-ACP-reductase (FabI) (EACPR1)
   Enoylglutaryl-ACP methyl ester + proton + Nicotinamide adenine dinucleotide phosphate - reduced -> Glutaryl-ACP methyl ester + Nicotinamide adenine dinucleotide phosphate  (cytosol)

13. Glutaryl-ACP condensation catalyzed by FabB or FabF (GACPCD)
   Glutaryl-ACP methyl ester + proton + Malonyl-[acyl-carrier protein] -> 3-ketopimeloyl-ACP methyl ester + acyl carrier protein + Carbon dioxide  (cytosol)

14. 3-ketoacyl-ACP-reductase (FabG) (3OAACPR2)
   3-ketopimeloyl-ACP methyl ester + proton + Nicotinamide adenine dinucleotide phosphate - reduced -> 3-hydroxypimeloyl-ACP methyl ester + Nicotinamide adenine dinucleotide phosphate  (cytosol)

15. 3-hydroxyacyl-ACP-dehydratase (FabZ) (3HACPR2)
   3-hydroxypimeloyl-ACP methyl ester -> Enoylpimeloyl-ACP methyl ester + Water  (cytosol)

16. Enoyl-ACP-reductase (FabI) (EACPR2)
   Enoylpimeloyl-ACP methyl ester + proton + Nicotinamide adenine dinucleotide phosphate - reduced -> Nicotinamide adenine dinucleotide phosphate + Pimeloyl-ACP methyl ester  (cytosol)

17. Cleavage of ester from pimeloyl-ACP methyl ester (BioH) (PMACPME), EC 3.1.1.85
   Water + Pimeloyl-ACP methyl ester -> proton + methanol + Pimeloyl-ACP  (cytosol)
   Genes: 869729.3.3658_4.peg